Lysine metabolism in Lactobacillus acidophilus ATCC 4796
Subsystem of AGORA 1.03 Lactobacillus acidophilus ATCC 4796, a genome-scale metabolic model of Lactobacillus acidophilus ATCC 4796. It holds 8 reactions and 7 genes.

1. Acetyl-L,L-diaminopimelate aminotransferase
   2-Oxoglutarate + N6-Acetyl-LL-2,6-diaminoheptanedioate <-> N Acetyl L 2 amino 6 oxopimelate + L-glutamate(1-)  (cytosol)
   Genes: 525306.3.peg.529 or 525306.3.peg.608

2. 6-Amino-2-oxohexanoate cyclation
   6-amino-2-oxohexanoic acid <-> 1-piperideine-2-carboxylate + Water  (cytosol)

3. N-acetyl-L,L-diaminopimelate deacetylase irreversible
   Water + N6-Acetyl-LL-2,6-diaminoheptanedioate -> LL-2,6-Diaminoheptanedioate + acetate  (cytosol)
   Genes: 525306.3.peg.526

4. diaminopimelate epimerase, EC 5.1.1.7
   LL-2,6-Diaminoheptanedioate <-> meso-2,6-Diaminoheptanedioate  (cytosol)
   Genes: 525306.3.peg.522

5. diaminopimelate decarboxylase, EC 4.1.1.20
   meso-2,6-Diaminoheptanedioate + proton -> carbon dioxide + L-lysinium(1+)  (cytosol)
   Genes: 525306.3.peg.524

6. dihydrodipicolinate synthase
   L-Aspartate 4-semialdehyde + pyruvate -> 2,3-Dihydrodipicolinate + 2 Water + proton  (cytosol)
   Genes: 525306.3.peg.527

7. dihydrodipicolinate reductase (NADPH), EC 1.3.1.26
   2,3-Dihydrodipicolinate + proton + Nicotinamide adenine dinucleotide phosphate - reduced -> Nicotinamide adenine dinucleotide phosphate + 2,3,4,5-Tetrahydrodipicolinate  (cytosol)
   Genes: 525306.3.peg.528

8. L-2-Amino-6-oxopimelate conversion to 2,3,4,5-Tetrahydrodipicolinate (spontaneous)
   L-2-Amino-6-oxopimelate -> Water + proton + 2,3,4,5-Tetrahydrodipicolinate  (cytosol)